Pathway: Nitrotoluene degradation - Nostoc sp. PCC 7107
KEGG pathway nos00633
Organism: Nostoc sp. PCC 7107 (Prokaryotes > Bacteria > Cyanobacteriota > Nostoc)
The steps and any description are KEGG's general ones. This genome's genes are matched to them by orthology.
Class: Metabolism > Xenobiotics biodegradation and metabolism

## Reactions
- Trinitrotoluene => 4-Hydroxylamino-2,6-dinitrotoluene. Trinitrotoluene + 2 NADPH + 2 H+ <=> 4-Hydroxylamino-2,6-dinitrotoluene + 2 NADP+ + H2O (R08014, EC 1.-.-.-). Catalysed by N-ethylmaleimide reductase: Nos7107_4303.
- 2,4-Diamino-6-nitrotoluene <=> 2,4-Diamino-6-hydroxylaminotoluene (R08034, EC 1.12.99.6). Catalysed by uptake hydrogenase small subunit: Nos7107_4690; uptake hydrogenase large subunit: Nos7107_4692.
- Trinitrotoluene => 4-Hydroxylamino-2,6-dinitrotoluene. Trinitrotoluene + 2 NADH + 2 H+ <=> 4-Hydroxylamino-2,6-dinitrotoluene + 2 NAD+ + H2O (R08017, EC 1.-.-.-). Catalysed by N-ethylmaleimide reductase: Nos7107_4303.
- Trinitrotoluene => 2-Hydroxylamino-4,6-dinitrotoluene. Trinitrotoluene + 2 NADH + 2 H+ <=> 2-Hydroxylamino-4,6-dinitrotoluene + 2 NAD+ + H2O (R08042, EC 1.-.-.-). Catalysed by N-ethylmaleimide reductase: Nos7107_4303.
